Oscillatoria-nigro-viridis (paromita98/RECONSTRUCTION-OF-GENOME-SCALE-METABOLIC-MODEL): sucrose degradation V (sucrose alpha-glucosidase)
Organism: an organism or community that the file does not name
11 reactions and 3 genes.

reaction | equation | compartment | EC | gene rule | PMID
rxn00575_c0: sucrose glucohydrolase | H2O + Sucrose -> D-Glucose + D-Fructose | cytosol | 3.2.1.20 | NC_019729_1_2926760_2928193 | -
rxn00627_c0: ATP:D-fructose 1-phosphotransferase | ATP + D-Fructose -> H+ + ADP + D-fructose-1-phosphate | cytosol | 2.7.1.3 | - | -
rxn01870_c0: D-Fructose 1-phosphate D-glyceraldehyde-3-phosphate-lyase | D-fructose-1-phosphate <-> Glycerone-phosphate + D-Glyceraldehyde | cytosol | 4.1.2.13, 4.1.2.7 | NC_019729_1_2340073_2341128 | -
rxn00747_c0: D-glyceraldehyde-3-phosphate aldose-ketose-isomerase | Glyceraldehyde3-phosphate <-> Glycerone-phosphate | cytosol | 5.3.1.1 | NC_019729_1_1520301_1519579 | -
rxn00786_c0: D-fructose-1,6-bisphosphate D-glyceraldehyde-3-phosphate-lyase (glycerone-phosphate-forming) | D-fructose-1,6-bisphosphate <-> Glycerone-phosphate + Glyceraldehyde3-phosphate | cytosol | 4.1.2.13, 4.1.2.7 | NC_019729_1_2340073_2341128 | -
rxn01334_c0: Sedoheptulose 1,7-bisphosphate D-glyceraldehyde-3-phosphate-lyase | Sedoheptulose 1,7-bisphosphate <-> Glycerone-phosphate + D-Erythrose4-phosphate | cytosol | 4.1.2.13, 4.1.2.7 | NC_019729_1_2340073_2341128 | -
rxn15116_c0: beta-D-fructose-1,6-bisphosphate D-glyceraldehyde-3-phosphate-lyase (glycerone-phosphate-forming) | 1,6-di-O-phosphonato-beta-D-fructofuranose <-> Glycerone-phosphate + Glyceraldehyde3-phosphate | cytosol | 4.1.2.13, 4.1.2.7 | NC_019729_1_2340073_2341128 | -
rxn00780_c0: ATP:D-glyceraldehyde 3-phosphotransferase | ATP + D-Glyceraldehyde -> H+ + ADP + Glyceraldehyde3-phosphate | cytosol | 2.7.1.28 | - | -
rxn02703_c0: ATP:sedoheptulose 1-phosphotransferase | ATP + Volemulose -> ADP + Sedoheptulose 1-phosphate | cytosol | 2.7.1.3 | - | -
rxn15069_c0: sucrose alpha-glucohydrolase | H2O + Sucrose -> ALPHA-D-GLUCOSE + FRUCTOSE | cytosol | 3.2.1.26, 3.2.1.48 | - | -
rxn15430_c0: ATP:sedoheptulose 1-phosphotransferase | ATP + beta-D-Sedoheptulose -> ADP + Sedoheptulose 1-phosphate | cytosol | 2.7.1.3 | - | -

Genes: NC_019729_1_2926760_2928193, NC_019729_1_1520301_1519579, NC_019729_1_2340073_2341128